One subsystem of mitoMAP (repaired Mouse-GEM GPR patch) (james-os/Metabolic-pipeline), a genome-scale metabolic model of Mus musculus: 3 reactions and 5 genes.

1. GLUDC L-Glutamate --> 4-Aminobutanoate + CO2, EC 4.1.1.15
   L-Glutamate + H -> 4-Aminobutanoate + CO2  (cytosol)
   Genes: Gad2 or Gad2

2. ABTArm 4-Aminobutanoate + 2-Oxoglutarate --> Succinate semialdehyde + L-Glutamate, EC 2.6.1.19
   4-Aminobutanoate + 2-Oxoglutarate <-> L-Glutamate + Succinate semialdehyde  (mitochondrion)
   Genes: Abat or ENSG00000183044

3. r0178 Succinate semialdehyde + NAD+ + H2O --> Succinate + NADH + H+
   H2O + NAD + Succinate semialdehyde -> 2 H + NADH + Succinate  (mitochondrion)
   Genes: Aldh5a1 or ENSG00000112294

Subsystem: GABA shunt